One subsystem of rm_E_siliculosus (natJimenez/eukaryo_methods), a genome-scale metabolic model of an organism or community that the file does not name: 15 reactions and 17 genes.
The model file names no subsystems; reactions are grouped by the subsystem or pathway that their identifiers have in BiGG, VMH, KEGG or MetaCyc, so a group may be only a fragment of its pathway.

reaction | equation | compartment | EC | gene rule | PMID
tiglyl-CoA hydrase;2-methyl-3-hydroxybutyryl-CoA hydro-lyase | (2S,3S)-3-hydroxy-2-methylbutanoyl-CoA <-> (E)-2-methylcrotonoyl-CoA + H2O | system | 4.2.1.17 | CBN74616.1 | -
methylmalonate-semialdehyde dehydrogenase | (S)-methylmalonate-semialdehyde + CoA + NAD+ + H2O -> hydrogencarbonate + NADH + propanoyl-CoA + H+ | system | 1.2.1.27 | CBN74996.1 | -
3-methylcrotonyl-CoA carboxylase | 3-methylcrotonyl-CoA + ATP + hydrogencarbonate -> ADP + H+ + phosphate + 3-methylglutaconyl-CoA | system | 6.4.1.4 | CBJ28059.1 or CBN76068.1 | -
methylglutaconyl-CoA hydratase, mitochondrial;3-methylglutaconyl-CoA hydratase | (S)-3-hydroxy-3-methylglutaryl-CoA <-> 3-methylglutaconyl-CoA + H2O | system | 4.2.1.18 | CBJ25863.1 | -
propionyl CoA carboxylase;propionyl-CoA carboxylase | ATP + hydrogencarbonate + propanoyl-CoA <-> ADP + (S)-methylmalonyl-CoA + H+ + phosphate | system | 6.4.1.3 | CBJ25749.1 or CBN78774.1 | -
3-oxoacyl CoA thiolase;2-methylacetoacetyl-CoA thiolase | 2-methylacetoacetyl-CoA + CoA <-> acetyl-CoA + propanoyl-CoA | system | 2.3.1.16 | CBJ28102.1 | 8487503
L-isoleucine:2-oxoglutarate aminotransferase;branched-chain-amino-acid aminotransferase;isoleucine transaminase | 2-oxoglutarate + L-isoleucine <-> (S)-3-methyl-2-oxopentanoate + L-glutamate | system | 2.6.1.42 | CBN76813.1 or CBN77945.1 or CBN77948.1 | -
L-valine:2-oxoglutarate aminotransferase;branched chain amino acid transaminase;valine transaminase | 2-oxoglutarate + L-valine <-> 3-methyl-2-oxobutanoate + L-glutamate | system | 2.6.1.42 | CBN76813.1 or CBN77945.1 or CBN77948.1 | -
L-leucine:2-oxoglutarate aminotransferase;leucine aminotransferase;leucine transaminase | 2-oxoglutarate + L-leucine <-> 4-methyl-2-oxopentanoate + L-glutamate | system | 2.6.1.6, 2.6.1.42 | CBN76813.1 or CBN77945.1 or CBN77948.1 | -
isobutyryl-CoA:FAD oxidoreductase | ETF-Oxidized + isobutanoyl-CoA + H+ -> ETF-Reduced + methylacrylyl-CoA | system | 1.3.8.5 | CBJ32167.1 | 10517585
enoyl-CoA hydratase;3-hydroxy-isobutyryl-CoA hydro-lyase | (S)-3-hydroxy-isobutanoyl-CoA <-> methylacrylyl-CoA + H2O | system | 4.2.1.17 | CBN74616.1 | -
methylmalonyl-CoA mutase | (R)-methylmalonyl-CoA <-> succinyl-CoA | system | 5.4.99.2 | CBJ29470.1 | -
dihydrolipoyllysine-residue (2-methylpropanoyl)transferase;lipoamide acyltransferase | BCAA-dehydrogenase-DH-lipoyl + isobutanoyl-CoA <-> BCAA-dehydrogenase-2MP-DH-lipoyl + CoA | system | 2.3.1.168 | CBJ32711.1 | -
3-hydroxyisobutyryl-CoA hydrolase | (S)-3-hydroxy-isobutanoyl-CoA + H2O -> CoA + (S)-3-hydroxy-isobutanoate + H+ | system | 3.1.2.4 | CBJ28888.1 or CBN73844.1 | -
2-methylacetoacetyl-coenzyme A reductase;3-hydroxy-2-methylbutyryl-CoA dehydrogenase | (2S,3S)-3-hydroxy-2-methylbutanoyl-CoA + NAD+ <-> 2-methylacetoacetyl-CoA + NADH + H+ | system | 1.1.1.178 | CBN77359.1 | -

Subsystem: Valine, leucine and isoleucine degradation